AGORA2 Enterococcus faecium UAA431: Starch and sucrose metabolism
Organism: Enterococcus faecium UAA431
9 reactions and 14 genes.

reaction | equation | compartment | EC | gene rule | PMID
1,4-beta-D-Glucan glucohydrolase | cellobiose + Water -> 2 D-glucose | cytosol | 3.2.1.21 | UIY_RS07750 or UIY_RS09775 or UIY_RS11435 or UIY_RS05050 or UIY_RS12780 | -
beta-glucosidase (methyl-alpha-D-glucoside) | Water + alpha-Methyl-D-glucoside <-> D-glucose + methanol | cytosol | 3.2.1.21 | UIY_RS11435 or UIY_RS07750 or UIY_RS09775 or UIY_RS05050 or UIY_RS12780 | -
beta-glucosidase | Water + beta-Methylglucoside <-> D-glucose + methanol | cytosol | 3.2.1.21 | UIY_RS05050 or UIY_RS12780 or UIY_RS07750 or UIY_RS09775 or UIY_RS11435 | -
Maltose phosphorylase | Maltose + hydrogenphosphate <-> beta D-Glucose 1-phosphate + D-glucose | cytosol | 2.4.1.8 | (UIY_RS07715 or UIY_RS06255 or UIY_RS05450) and (UIY_RS05450 or UIY_RS06255 or UIY_RS07715) | -
alpha,alpha-Trehalose:orthophosphate beta-D-glucosyltransferase | hydrogenphosphate + Trehalose <-> beta D-Glucose 1-phosphate + D-glucose | cytosol | 2.4.1.64 | (UIY_RS06255 or UIY_RS07715 or UIY_RS05450) and (UIY_RS06255 or UIY_RS07715 or UIY_RS05450) | -
Alpha-Glucosidase | Water + Maltose -> 2 D-glucose | cytosol | 3.2.1.20 | UIY_RS08115 | -
maltose-6-phosphate hydrolase | Water + Maltose 6-phosphate -> D-Glucose 6-phosphate + D-glucose | cytosol | 3.2.1.122 | UIY_RS17290 or UIY_RS17465 or UIY_RS09875 | -
maltose O-acetyltransferase | Acetyl-CoA + Maltose <-> Acetyl-maltose + Coenzyme A | cytosol | 2.3.1.79 | UIY_RS04405 | -
trehalose-6-phosphate hydrolase | Water + alpha,alpha-Trehalose 6-phosphate -> D-Glucose 6-phosphate + D-glucose | cytosol | 3.2.1.93 | UIY_RS05640 | -